Vitamin B6 metabolism in Oscillibacter sp. CAG:155 (metagenomic species pangenome msp_0391)
Subsystem of Gut microbiome atlas model msp_0391, a genome-scale metabolic model of Oscillibacter sp. CAG:155 (metagenomic species pangenome msp_0391). It holds 7 reactions.
The model file names no subsystems; reactions are grouped by the subsystem or pathway that their identifiers have in BiGG, VMH, KEGG or MetaCyc, so a group may be only a fragment of its pathway.

reaction | equation | compartment | EC | gene rule | PMID
ATP:pyridoxal 5'-phosphotransferase | ATP + Pyridoxal -> ADP + Pyridoxal phosphate | cytosol | 2.7.1.35 | - | -
ATP:pyridoxal 5'-phosphotransferase | ATP + Pyridoxol -> ADP + Pyridoxine phosphate | cytosol | 2.7.1.35 | - | -
ATP:pyridoxal 5'-phosphotransferase | ATP + PM -> ADP + Pyridoxamine phosphate | cytosol | 2.7.1.35 | - | -
O-Phospho-4-hydroxy-L-threonine:2-oxoglutarate aminotransferase | 2-Oxoglutarate + 4-(Phosphonooxy)-threonine <-> L-Glutamate + 2-Oxo-3-hydroxy-4-phosphobutanoate | cytosol | 2.6.1.52 | - | -
O-Phospho-4-hydroxy-L-threonine phospho-lyase (adding water) | H2O + 4-(Phosphonooxy)-threonine -> Phosphate + H+ + 4-Hydroxy-L-threonine | cytosol | 4.2.3.1 | - | -
NAD-dependent threonine 4-phosphate dehydrogenase | NAD + 4-(Phosphonooxy)-threonine <-> NADH + H+ + 2-Amino-3-oxo-4-phosphonooxybutyrate | cytosol | 1.1.1.262 | - | -
rxn05116 | H+ + 2-Amino-3-oxo-4-phosphonooxybutyrate -> CO2 + 3-Amino-2-oxopropyl phosphate | cytosol | - | - | -